One subsystem of Path2Models BMID000000141233, a genome-scale metabolic model of Azobacteroides pseudotrichonymphae genomovar. CFP2: 25 reactions and 21 genes.
The model assigns no subsystems; reactions are grouped by the KEGG pathway of their KEGG reaction, so a group may be only a fragment of its pathway. Arrows are two-way because the pipeline did not curate directions.

- D-fructofuranose 1,6-bisphosphate(4-) <-> D-glyceraldehyde 3-phosphate + glycerone phosphate in the intracellular. D-fructose-1,6-bisphosphate D-glyceraldehyde-3-phosphate-lyase (glycerone-phosphate-forming) (EC 4.1.2.13), encoded by CFPG_178.
- H(+) + NADH(2-) + 3-phosphonato-D-glyceroyl phosphate(4-) <-> D-glyceraldehyde 3-phosphate + NAD(+) + phosphate in the intracellular. D-glyceraldehyde-3-phosphate:NAD+ oxidoreductase (phosphorylating) (EC 1.2.1.12, 1.2.1.13, 1.2.1.59), encoded by CFPG_344.
- glycerone phosphate <-> D-glyceraldehyde 3-phosphate in the intracellular. D-glyceraldehyde-3-phosphate aldose-ketose-isomerase (EC 5.3.1.1), encoded by CFPG_654.
- H(+) + 3-phosphonato-D-glyceroyl phosphate(4-) + NADPH <-> NADP(+) + D-glyceraldehyde 3-phosphate + phosphate in the intracellular. D-glyceraldehyde-3-phosphate:NADP+ oxidoreductase (phosphorylating) (EC 1.2.1.13, 1.2.1.59), encoded by CFPG_344.
- H(+) + NADH(2-) + Enzyme N6-(lipoyl)lysine <-> dihydrolipoylprotein + NAD(+) in the intracellular. enzyme N6-(dihydrolipoyl)lysine:NAD+ oxidoreductase (EC 1.8.1.4), encoded by CFPG_197 or CFPG_198 or CFPG_261 or CFPG_263 or CFPG_264 or CFPG_265.
- beta-D-fructofuranose 6-phosphate(2-) <-> alpha-D-glucose 6-phosphate(2-) in the intracellular. alpha-D-Glucose 6-phosphate ketol-isomerase (EC 5.3.1.9), encoded by CFPG_624.
- alpha-D-glucose 6-phosphate(2-) <-> beta-D-glucose 6-phosphate(2-) in the intracellular. alpha-D-Glucose 6-phosphate ketol-isomerase (EC 5.1.3.15, 5.3.1.9), encoded by CFPG_624.
- beta-D-fructofuranose 6-phosphate(2-) <-> beta-D-glucose 6-phosphate(2-) in the intracellular. D-glucose-6-phosphate aldose-ketose-isomerase (EC 5.3.1.9), encoded by CFPG_624.
- H(+) + beta-D-glucose 6-phosphate(2-) + ADP <-> beta-D-glucose + ATP in the intracellular. ATP:beta-D-glucose 6-phosphotransferase (EC 2.7.1.1, 2.7.1.2), encoded by CFPG_325.
- beta-D-glucose <-> alpha-D-glucose in the intracellular. D-glucose 1-epimerase (EC 5.1.3.3), encoded by CFPG_191.
- H(+) + alpha-D-glucose 6-phosphate(2-) + ADP <-> ATP + alpha-D-glucose in the intracellular. ATP:alpha-D-glucose 6-phosphotransferase (EC 2.7.1.1, 2.7.1.2), encoded by CFPG_325.
- H2O + alpha-D-glucose 6-phosphate(2-) <-> phosphate + alpha-D-glucose in the intracellular. alpha-D-Glucose 6-phosphate phosphohydrolase (EC 3.1.3.9), encoded by CFPG_325.
- an oligophosphate + alpha-D-glucose <-> an oligophosphate + alpha-D-glucose 6-phosphate(2-) in the intracellular. Polyphosphate:D-glucose 6-phosphotransferase (EC 2.7.1.63), encoded by CFPG_325.
- beta-D-glucose + an oligophosphate <-> an oligophosphate + beta-D-glucose 6-phosphate(2-) in the intracellular. Polyphosphate:D-glucose 6-phosphotransferase (EC 2.7.1.63), encoded by CFPG_325.
- H(+) + AMP + beta-D-glucose 6-phosphate(2-) <-> beta-D-glucose + ADP in the intracellular. ADP:D-glucose 6-phosphotransferase (EC 2.7.1.147), encoded by CFPG_325.
- H(+) + AMP + alpha-D-glucose 6-phosphate(2-) <-> ADP + alpha-D-glucose in the intracellular. ADP:D-glucose 6-phosphotransferase (EC 2.7.1.147), encoded by CFPG_325.
- 3-phosphonato-D-glyceroyl phosphate(4-) + ADP <-> 3-phospho-D-glycerate + ATP in the intracellular. ATP:3-phospho-D-glycerate 1-phosphotransferase (EC 2.7.2.3), encoded by CFPG_220.
- 3-phospho-D-glycerate <-> 2-phospho-D-glycerate in the intracellular. 2-Phospho-D-glycerate 2,3-phosphomutase (EC 5.4.2.1, 5.4.2.4), encoded by CFPG_581 or CFPG_658.
- H2O + phosphoenolpyruvate <-> 2-phospho-D-glycerate in the intracellular. 2-phospho-D-glycerate hydro-lyase (phosphoenolpyruvate-forming) (EC 4.2.1.11), encoded by CFPG_244.
- CO(2) + ADP + phosphoenolpyruvate <-> ATP + oxaloacetate in the intracellular. ATP:oxaloacetate carboxy-lyase (transphosphorylating;phosphoenolpyruvate-forming) (EC 4.1.1.49), encoded by CFPG_593.
- H(+) + oxaloacetate + GTP <-> CO(2) + GDP(2-) + phosphoenolpyruvate in the intracellular. GTP:oxaloacetate carboxy-lyase (adding GTP;phosphoenolpyruvate-forming) (EC 4.1.1.32), encoded by CFPG_593.
- H(+) + H(+) + pyruvate + Thiamine diphosphate <-> CO(2) + 2-Hydroxyethyl-ThPP in the intracellular. pyruvate:thiamin diphosphate acetaldehydetransferase (decarboxylating) (EC 1.2.4.1, 2.2.1.6, 4.1.1.1), encoded by CFPG_605 or CFPG_606.
- H(+) + CO(2) + phosphoenolpyruvate + IDP <-> ITP(3-) + oxaloacetate in the intracellular. ITP:oxaloacetate carboxy-lyase (adding ITP; phosphoenolpyruvate-forming) (EC 4.1.1.32, 4.1.1.49), encoded by CFPG_593.
- H(+) + CO(2) + reduced ferredoxin + acetyl-CoA(4-) <-> CoA + oxidized ferredoxin + pyruvate in the intracellular. pyruvate:ferredoxin 2-oxidoreductase (CoA-acetylating) (EC 1.2.7.-, 1.2.7.1), encoded by CFPG_448.
- pyruvate + ATP <-> H(+) + ADP + phosphoenolpyruvate in the intracellular. ATP:pyruvate 2-O-phosphotransferase (EC 2.7.1.40), encoded by CFPG_120.

Subsystem: Glycolysis / Gluconeogenesis